Pathway: Metabolic pathways - Pacificitalea manganoxidans (part 2 of 8)
KEGG pathway cmag01100
Organism: Pacificitalea manganoxidans (Prokaryotes > Bacteria > Alphaproteobacteria > Pacificitalea)
Genes are placed on KEGG's reference pathway by orthology. The organism may not use every step.

## Deoxyribonucleotide biosynthesis, ADP/GDP/CDP/UDP => dATP/dGTP/dCTP/dUTP (module M00053, complete in this genome)
3. New starting compound: GDP <=> dGDP. dGDP + Thioredoxin disulfide + H2O <=> GDP + Thioredoxin (R02019, EC 1.17.4.1). Catalysed by ribonucleoside-diphosphate reductase alpha chain: CBW24_02150, CBW24_04545; ribonucleoside-diphosphate reductase beta chain: CBW24_02145.
4. dGDP <=> dGTP. ATP + dGDP <=> ADP + dGTP (R01857, EC 2.7.4.6). Catalysed by nucleoside-diphosphate kinase: CBW24_10290.
5. New starting compound: CDP <=> dCDP. dCDP + Thioredoxin disulfide + H2O <=> Thioredoxin + CDP (R02024, EC 1.17.4.1). Catalysed by ribonucleoside-diphosphate reductase alpha chain: CBW24_02150, CBW24_04545; ribonucleoside-diphosphate reductase beta chain: CBW24_02145.
6. dCDP <=> dCTP. ATP + dCDP <=> ADP + dCTP (R02326, EC 2.7.4.6). Catalysed by nucleoside-diphosphate kinase: CBW24_10290.
7. New starting compound: UDP <=> dUDP. dUDP + Thioredoxin disulfide + H2O <=> Thioredoxin + UDP (R02018, EC 1.17.4.1). Catalysed by ribonucleoside-diphosphate reductase alpha chain: CBW24_02150, CBW24_04545; ribonucleoside-diphosphate reductase beta chain: CBW24_02145.
8. dUDP <=> dUTP. ATP + dUDP <=> ADP + dUTP (R02331, EC 2.7.4.6). Catalysed by nucleoside-diphosphate kinase: CBW24_10290.

## Gluconeogenesis, oxaloacetate => fructose-6P (module M00003, complete in this genome)
1. Oxaloacetate <=> Phosphoenolpyruvate. ATP + Oxaloacetate <=> ADP + Phosphoenolpyruvate + CO2 (R00341, EC 4.1.1.49). Catalysed by phosphoenolpyruvate carboxykinase (ATP): CBW24_02785.
2. Phosphoenolpyruvate <=> 2-Phospho-D-glycerate. 2-Phospho-D-glycerate <=> Phosphoenolpyruvate + H2O (R00658, EC 4.2.1.11). Catalysed by enolase 1/2/3: CBW24_09210.
3. 2-Phospho-D-glycerate <=> 3-Phospho-D-glycerate (R01518, EC 5.4.2.12). Catalysed by 2,3-bisphosphoglycerate-independent phosphoglycerate mutase: CBW24_01910.
4. 3-Phospho-D-glycerate <=> 3-Phospho-D-glyceroyl phosphate. ATP + 3-Phospho-D-glycerate <=> ADP + 3-Phospho-D-glyceroyl phosphate (R01512, EC 2.7.2.3). Catalysed by phosphoglycerate kinase: CBW24_10135.
5. 3-Phospho-D-glyceroyl phosphate <=> D-Glyceraldehyde 3-phosphate. D-Glyceraldehyde 3-phosphate + Orthophosphate + NAD+ <=> 3-Phospho-D-glyceroyl phosphate + NADH + H+ (R01061, EC 1.2.1.12). Catalysed by glyceraldehyde 3-phosphate dehydrogenase (phosphorylating): CBW24_06840, CBW24_06845.
6. D-Glyceraldehyde 3-phosphate <=> Glycerone phosphate (R01015, EC 5.3.1.1). Catalysed by triosephosphate isomerase (TIM): CBW24_10180.
7. Glycerone phosphate + D-Glyceraldehyde 3-phosphate <=> D-Fructose 1,6-bisphosphate. D-Fructose 1,6-bisphosphate <=> Glycerone phosphate + D-Glyceraldehyde 3-phosphate (R01068, EC 4.1.2.13). Catalysed by fructose-bisphosphate aldolase, class I: CBW24_10140.
8. D-Fructose 1,6-bisphosphate <=> D-Fructose 6-phosphate. D-Fructose 1,6-bisphosphate + H2O <=> D-Fructose 6-phosphate + Orthophosphate (R00762, EC 3.1.3.11). Catalysed by fructose-1,6-bisphosphatase II / sedoheptulose-1,7-bisphosphatase: CBW24_04185.

## Shikimate pathway, phosphoenolpyruvate + erythrose-4P => chorismate (module M00022, complete in this genome)
1. Phosphoenolpyruvate + D-Erythrose 4-phosphate <=> 2-Dehydro-3-deoxy-D-arabino-heptonate 7-phosphate. Phosphoenolpyruvate + D-Erythrose 4-phosphate + H2O <=> 2-Dehydro-3-deoxy-D-arabino-heptonate 7-phosphate + Orthophosphate (R01826, EC 2.5.1.54). Catalysed by 3-deoxy-7-phosphoheptulonate synthase: CBW24_10330.
2. 2-Dehydro-3-deoxy-D-arabino-heptonate 7-phosphate <=> 3-Dehydroquinate. 2-Dehydro-3-deoxy-D-arabino-heptonate 7-phosphate <=> 3-Dehydroquinate + Orthophosphate (R03083, EC 4.2.3.4). Catalysed by 3-dehydroquinate synthase: CBW24_10105.
3. 3-Dehydroquinate <=> 3-Dehydroshikimate. 3-Dehydroquinate <=> 3-Dehydroshikimate + H2O (R03084, EC 4.2.1.10). Catalysed by 3-dehydroquinate dehydratase II: CBW24_11530.
4. 3-Dehydroshikimate <=> Shikimate. Shikimate + NADP+ <=> 3-Dehydroshikimate + NADPH + H+ (R02413, EC 1.1.1.25). Catalysed by shikimate dehydrogenase: CBW24_00665.
5. Shikimate <=> Shikimate 3-phosphate. ATP + Shikimate <=> ADP + Shikimate 3-phosphate (R02412, EC 2.7.1.71). Catalysed by shikimate kinase: CBW24_10110.
6. Shikimate 3-phosphate <=> 5-O-(1-Carboxyvinyl)-3-phosphoshikimate. Phosphoenolpyruvate + Shikimate 3-phosphate <=> Orthophosphate + 5-O-(1-Carboxyvinyl)-3-phosphoshikimate (R03460, EC 2.5.1.19). Catalysed by 3-phosphoshikimate 1-carboxyvinyltransferase: CBW24_03905.
7. 5-O-(1-Carboxyvinyl)-3-phosphoshikimate <=> Chorismate. 5-O-(1-Carboxyvinyl)-3-phosphoshikimate <=> Chorismate + Orthophosphate (R01714, EC 4.2.3.5). Catalysed by chorismate synthase: CBW24_00995.

## UDP-MurNAc biosynthesis, Fru-6P => UDP-MurNAc (module M00995, complete in this genome)
1. D-Fructose 6-phosphate <=> D-Glucosamine 6-phosphate. L-Glutamine + D-Fructose 6-phosphate <=> L-Glutamate + D-Glucosamine 6-phosphate (R00768, EC 2.6.1.16). Catalysed by glutamine---fructose-6-phosphate transaminase (isomerizing): CBW24_06750.
2. D-Glucosamine 6-phosphate <=> alpha-D-Glucosamine 1-phosphate. alpha-D-Glucosamine 1-phosphate <=> D-Glucosamine 6-phosphate (R02060, EC 5.4.2.10). Catalysed by phosphoglucosamine mutase: CBW24_05435.
3. alpha-D-Glucosamine 1-phosphate <=> N-Acetyl-alpha-D-glucosamine 1-phosphate. Acetyl-CoA + alpha-D-Glucosamine 1-phosphate <=> CoA + N-Acetyl-alpha-D-glucosamine 1-phosphate (R05332, EC 2.3.1.157). Catalysed by bifunctional UDP-N-acetylglucosamine pyrophosphorylase / glucosamine-1-phosphate N-acetyltransferase: CBW24_06755.
4. N-Acetyl-alpha-D-glucosamine 1-phosphate <=> UDP-N-acetyl-alpha-D-glucosamine. UTP + N-Acetyl-alpha-D-glucosamine 1-phosphate <=> Diphosphate + UDP-N-acetyl-alpha-D-glucosamine (R00416, EC 2.7.7.23). Catalysed by bifunctional UDP-N-acetylglucosamine pyrophosphorylase / glucosamine-1-phosphate N-acetyltransferase: CBW24_06755.
5. UDP-N-acetyl-alpha-D-glucosamine <=> UDP-N-acetyl-3-(1-carboxyvinyl)-D-glucosamine. Phosphoenolpyruvate + UDP-N-acetyl-alpha-D-glucosamine <=> UDP-N-acetyl-3-(1-carboxyvinyl)-D-glucosamine + Orthophosphate (R00660, EC 2.5.1.7). Catalysed by UDP-N-acetylglucosamine 1-carboxyvinyltransferase: CBW24_05600.
6. UDP-N-acetyl-3-(1-carboxyvinyl)-D-glucosamine <=> UDP-N-acetylmuramate. UDP-N-acetylmuramate + NAD+ <=> UDP-N-acetyl-3-(1-carboxyvinyl)-D-glucosamine + NADH + H+ (R03191, EC 1.3.1.98). Catalysed by UDP-N-acetylmuramate dehydrogenase: CBW24_12025. Alternatively: UDP-N-acetylmuramate + NADP+ <=> UDP-N-acetyl-3-(1-carboxyvinyl)-D-glucosamine + NADPH + H+ (R03192, EC 1.3.1.98). Catalysed by UDP-N-acetylmuramate dehydrogenase: CBW24_12025.

## Tryptophan biosynthesis, chorismate => tryptophan (module M00023, complete in this genome)
1. Chorismate <=> Anthranilate. Chorismate + Ammonia <=> Anthranilate + Pyruvate + H2O (R00985, EC 4.1.3.27). Catalysed by anthranilate synthase component I: CBW24_10480; anthranilate synthase component II: CBW24_09115. Alternatively: Chorismate + L-Glutamine <=> Anthranilate + Pyruvate + L-Glutamate (R00986, EC 4.1.3.27). Catalysed by anthranilate synthase component I: CBW24_10480; anthranilate synthase component II: CBW24_09115.
2. Anthranilate <=> N-(5-Phospho-D-ribosyl)anthranilate. N-(5-Phospho-D-ribosyl)anthranilate + Diphosphate <=> Anthranilate + 5-Phospho-alpha-D-ribose 1-diphosphate (R01073, EC 2.4.2.18). Catalysed by anthranilate phosphoribosyltransferase: CBW24_09120.
3. N-(5-Phospho-D-ribosyl)anthranilate <=> 1-(2-Carboxyphenylamino)-1-deoxy-D-ribulose 5-phosphate (R03509, EC 5.3.1.24). Catalysed by phosphoribosylanthranilate isomerase: CBW24_03935.
4. 1-(2-Carboxyphenylamino)-1-deoxy-D-ribulose 5-phosphate <=> Indoleglycerol phosphate. 1-(2-Carboxyphenylamino)-1-deoxy-D-ribulose 5-phosphate <=> Indoleglycerol phosphate + CO2 + H2O (R03508, EC 4.1.1.48). Catalysed by indole-3-glycerol phosphate synthase: CBW24_09130.
5. Indoleglycerol phosphate <=> L-Tryptophan. L-Serine + Indoleglycerol phosphate <=> L-Tryptophan + D-Glyceraldehyde 3-phosphate + H2O (R02722, EC 4.2.1.20). Catalysed by tryptophan synthase alpha chain: CBW24_04830; tryptophan synthase beta chain: CBW24_03990.

## Ornithine biosynthesis, glutamate => ornithine (module M00028, complete in this genome)
1. L-Glutamate <=> N-Acetyl-L-glutamate. Acetyl-CoA + L-Glutamate <=> CoA + N-Acetyl-L-glutamate (R00259, EC 2.3.1.1). Catalysed by glutamate N-acetyltransferase / amino-acid N-acetyltransferase: CBW24_01855; N-acetylglutamate synthase: CBW24_00820.
2. N-Acetyl-L-glutamate <=> N-Acetyl-L-glutamate 5-phosphate. ATP + N-Acetyl-L-glutamate <=> ADP + N-Acetyl-L-glutamate 5-phosphate (R02649, EC 2.7.2.8). Catalysed by acetylglutamate kinase: CBW24_13445.
3. N-Acetyl-L-glutamate 5-phosphate <=> N-Acetyl-L-glutamate 5-semialdehyde. N-Acetyl-L-glutamate 5-semialdehyde + Orthophosphate + NADP+ <=> N-Acetyl-L-glutamate 5-phosphate + NADPH + H+ (R03443, EC 1.2.1.38). Catalysed by N-acetyl-gamma-glutamyl-phosphate reductase: CBW24_09595.
4. N-Acetyl-L-glutamate 5-semialdehyde <=> N-Acetylornithine. N-Acetylornithine + 2-Oxoglutarate <=> N-Acetyl-L-glutamate 5-semialdehyde + L-Glutamate (R02283, EC 2.6.1.11). Catalysed by acetylornithine/N-succinyldiaminopimelate aminotransferase: CBW24_02495.
5. N-Acetylornithine <=> L-Ornithine. N-Acetylornithine + H2O <=> Acetate + L-Ornithine (R00669, EC 3.5.1.16). Catalysed by acetylornithine deacetylase: CBW24_03595, CBW24_12520. Alternatively: N-Acetylornithine + L-Glutamate <=> L-Ornithine + N-Acetyl-L-glutamate (R02282, EC 2.3.1.35). Catalysed by glutamate N-acetyltransferase / amino-acid N-acetyltransferase: CBW24_01855.

## Pyrimidine degradation, uracil => beta-alanine, thymine => 3-aminoisobutanoate (module M00046, complete in this genome)
1. Uracil <=> 5,6-Dihydrouracil. 5,6-Dihydrouracil + NAD+ <=> Uracil + NADH + H+ (R00977, EC 1.3.1.1). Catalysed by dihydropyrimidine dehydrogenase (NAD+) subunit PreT: CBW24_10160; dihydropyrimidine dehydrogenase (NAD+) subunit PreA: CBW24_10150.
2. 5,6-Dihydrouracil <=> 3-Ureidopropionate. 5,6-Dihydrouracil + H2O <=> 3-Ureidopropionate (R02269, EC 3.5.2.2). Catalysed by dihydropyrimidinase: CBW24_01670, CBW24_04760, CBW24_07570.
3. 3-Ureidopropionate <=> beta-Alanine. 3-Ureidopropionate + H2O <=> beta-Alanine + CO2 + Ammonia (R00905, EC 3.5.1.6). Catalysed by beta-ureidopropionase / N-carbamoyl-L-amino-acid hydrolase: CBW24_07565, CBW24_15980.
4. New starting compound: Thymine <=> (R)-5,6-Dihydrothymine. (R)-5,6-Dihydrothymine + NAD+ <=> Thymine + NADH + H+ (R11026, EC 1.3.1.1). Catalysed by dihydropyrimidine dehydrogenase (NAD+) subunit PreT: CBW24_10160; dihydropyrimidine dehydrogenase (NAD+) subunit PreA: CBW24_10150.
5. (R)-5,6-Dihydrothymine <=> (R)-3-Ureidoisobutyrate. (R)-5,6-Dihydrothymine + H2O <=> (R)-3-Ureidoisobutyrate (R03055, EC 3.5.2.2). Catalysed by dihydropyrimidinase: CBW24_01670, CBW24_04760, CBW24_07570.
6. (R)-3-Ureidoisobutyrate <=> (R)-3-Amino-2-methylpropanoate. (R)-3-Ureidoisobutyrate + H2O <=> (R)-3-Amino-2-methylpropanoate + CO2 + Ammonia (R04666, EC 3.5.1.6). Catalysed by beta-ureidopropionase / N-carbamoyl-L-amino-acid hydrolase: CBW24_07565, CBW24_15980.

## Trehalose biosynthesis, D-glucose-1P => trehalose (module M00565, complete in this genome)
1. D-Glucose 1-phosphate <=> ADP-glucose. ATP + D-Glucose 1-phosphate <=> Diphosphate + ADP-glucose (R00948, EC 2.7.7.27). Catalysed by glucose-1-phosphate adenylyltransferase: CBW24_01140, CBW24_01160.
2. ADP-glucose <=> Amylose. ADP-glucose + Amylose <=> ADP + Amylose (R02421, EC 2.4.1.21). Catalysed by starch synthase: CBW24_01145.
3. Amylose <=> Starch (R02110, EC 2.4.1.18). Catalysed by 1,4-alpha-glucan branching enzyme: CBW24_01135.
4. Starch <=> Maltodextrin. Starch + n H2O <=> (n+1) Maltodextrin (R11261, EC 3.2.1.68). Catalysed by isoamylase: CBW24_01150, CBW24_01165.
5. Maltodextrin <=> 1-alpha-D-[(1->4)-alpha-D-Glucosyl](n-1)-alpha-D-glucopyranoside (R01824, EC 5.4.99.15). Catalysed by (1->4)-alpha-D-glucan 1-alpha-D-glucosylmutase: CBW24_01110.
6. 1-alpha-D-[(1->4)-alpha-D-Glucosyl](n-1)-alpha-D-glucopyranoside <=> alpha,alpha-Trehalose. 1-alpha-D-[(1->4)-alpha-D-Glucosyl](n-1)-alpha-D-glucopyranoside + H2O <=> alpha,alpha-Trehalose + Maltodextrin (R11256, EC 3.2.1.141). Catalysed by maltooligosyltrehalose trehalohydrolase: CBW24_01115.

## Pyrimidine deoxyribonucleotide biosynthesis, UDP => dTTP (module M00938, complete in this genome)
1. UDP <=> dUDP. Reaction R02018 (CBW24_02150, CBW24_04545, CBW24_02145), as in step 7 of module M00053.
2. dUDP <=> dUTP. Reaction R02331 (CBW24_10290), as in step 8 of module M00053.
3. dUTP <=> dUMP. dUTP + H2O <=> dUMP + Diphosphate (R02100, EC 3.6.1.23). Catalysed by dUTP diphosphatase: CBW24_14255.
4. dUMP <=> dTMP. 5,10-Methylenetetrahydrofolate + dUMP + NADPH + H+ <=> Tetrahydrofolate + dTMP + NADP+ (R06613, EC 2.1.1.148). Catalysed by thymidylate synthase (FAD): CBW24_11585.
5. dTMP <=> dTDP. ATP + dTMP <=> ADP + dTDP (R02094, EC 2.7.4.9). Catalysed by dTMP kinase: CBW24_03255.
6. dTDP <=> dTTP. ATP + dTDP <=> ADP + dTTP (R02093, EC 2.7.4.6). Catalysed by nucleoside-diphosphate kinase: CBW24_10290.

## Adenine ribonucleotide degradation, AMP => Urate (module M00958, complete in this genome)
1. AMP <=> IMP. Reaction R00181. No gene is listed for this step.
2. IMP <=> Inosine. IMP + H2O <=> Inosine + Orthophosphate (R01126, EC 3.1.3.5). Catalysed by 5'/3'-nucleotidase: CBW24_04500; 5'-nucleotidase / UDP-sugar diphosphatase: CBW24_02610.
3. From the substrate of step 1: AMP <=> Adenosine. AMP + H2O <=> Adenosine + Orthophosphate (R00183, EC 3.1.3.5). Catalysed by 5'/3'-nucleotidase: CBW24_04500; 5'-nucleotidase / UDP-sugar diphosphatase: CBW24_02610.
4. Adenosine <=> Inosine. Adenosine + H2O <=> Inosine + Ammonia (R01560, EC 3.5.4.4). Catalysed by adenosine deaminase: CBW24_02695; purine-nucleoside/S-methyl-5'-thioadenosine phosphorylase / adenosine deaminase: CBW24_02440.
5. Inosine <=> Hypoxanthine. Inosine + Orthophosphate <=> Hypoxanthine + alpha-D-Ribose 1-phosphate (R01863, EC 2.4.2.1). Catalysed by purine-nucleoside phosphorylase: CBW24_13025; purine-nucleoside/S-methyl-5'-thioadenosine phosphorylase / adenosine deaminase: CBW24_02440.
6. Hypoxanthine <=> Xanthine. Hypoxanthine + NAD+ + H2O <=> Xanthine + NADH + H+ (R01768, EC 1.17.1.4). Catalysed by xanthine dehydrogenase YagR molybdenum-binding subunit: CBW24_02190; xanthine dehydrogenase YagS FAD-binding subunit: CBW24_02185; xanthine dehydrogenase FAD-binding subunit: CBW24_08455, CBW24_10420; xanthine dehydrogenase small subunit: CBW24_01185; xanthine dehydrogenase large subunit: CBW24_01190; xanthine dehydrogenase YagT iron-sulfur-binding subunit: CBW24_02180.
7. Xanthine <=> Urate. Xanthine + NAD+ + H2O <=> Urate + NADH + H+ (R02103, EC 1.17.1.4). Catalysed by xanthine dehydrogenase YagR molybdenum-binding subunit: CBW24_02190; xanthine dehydrogenase YagS FAD-binding subunit: CBW24_02185; xanthine dehydrogenase FAD-binding subunit: CBW24_08455, CBW24_10420; xanthine dehydrogenase small subunit: CBW24_01185; xanthine dehydrogenase large subunit: CBW24_01190; xanthine dehydrogenase YagT iron-sulfur-binding subunit: CBW24_02180.

## Guanine ribonucleotide biosynthesis, IMP => GDP,GTP (module M00050, complete in this genome)
1. IMP <=> Xanthosine 5'-phosphate. IMP + NAD+ + H2O <=> Xanthosine 5'-phosphate + NADH + H+ (R01130, EC 1.1.1.205). Catalysed by IMP dehydrogenase: CBW24_08790.
2. Xanthosine 5'-phosphate <=> GMP. ATP + Xanthosine 5'-phosphate + Ammonia <=> AMP + Diphosphate + GMP (R01230, EC 6.3.5.2). Catalysed by GMP synthase (glutamine-hydrolysing): CBW24_08845. Alternatively: ATP + Xanthosine 5'-phosphate + L-Glutamine + H2O <=> AMP + Diphosphate + GMP + L-Glutamate (R01231, EC 6.3.5.2). Catalysed by GMP synthase (glutamine-hydrolysing): CBW24_08845.
3. GMP <=> GDP. ATP + GMP <=> ADP + GDP (R00332, EC 2.7.4.8). Catalysed by guanylate kinase: CBW24_09345.
4. GDP <=> GTP. ATP + GDP <=> ADP + GTP (R00330, EC 2.7.4.6). Catalysed by nucleoside-diphosphate kinase: CBW24_10290.

## Pyrimidine ribonucleotide biosynthesis, UMP => UDP/UTP,CDP/CTP (module M00052, complete in this genome)
1. UMP <=> UDP. ATP + UMP <=> ADP + UDP (R00158, EC 2.7.4.22). Catalysed by uridylate kinase: CBW24_07600.
2. UDP <=> UTP. ATP + UDP <=> ADP + UTP (R00156, EC 2.7.4.6). Catalysed by nucleoside-diphosphate kinase: CBW24_10290.
3. UTP <=> CTP. ATP + UTP + Ammonia <=> ADP + Orthophosphate + CTP (R00571, EC 6.3.4.2). Catalysed by CTP synthase: CBW24_04965. Alternatively: ATP + UTP + L-Glutamine + H2O <=> ADP + Orthophosphate + CTP + L-Glutamate (R00573, EC 6.3.4.2). Catalysed by CTP synthase: CBW24_04965.
4. CTP <=> CDP. ATP + CDP <=> ADP + CTP (R00570, EC 2.7.4.6). Catalysed by nucleoside-diphosphate kinase: CBW24_10290.

## Ectoine biosynthesis, aspartate => ectoine (module M00033, complete in this genome)
1. L-Aspartate <=> 4-Phospho-L-aspartate. Reaction R00480 (CBW24_05540, CBW24_11425), as in step 1 of module M00016.
2. 4-Phospho-L-aspartate <=> L-Aspartate 4-semialdehyde. Reaction R02291 (CBW24_14700), as in step 2 of module M00016.
3. L-Aspartate 4-semialdehyde <=> L-2,4-Diaminobutanoate. L-Glutamate + L-Aspartate 4-semialdehyde <=> 2-Oxoglutarate + L-2,4-Diaminobutanoate (R06977, EC 2.6.1.76). Catalysed by diaminobutyrate-2-oxoglutarate transaminase: CBW24_05530; L-2,4-diaminobutyrate transaminase: CBW24_12500.
4. L-2,4-Diaminobutanoate <=> N(gamma)-Acetyldiaminobutyrate. L-2,4-Diaminobutanoate + Acetyl-CoA <=> N(gamma)-Acetyldiaminobutyrate + CoA (R06978, EC 2.3.1.178). Catalysed by L-2,4-diaminobutyric acid acetyltransferase: CBW24_05525.
5. N(gamma)-Acetyldiaminobutyrate <=> Ectoine. N(gamma)-Acetyldiaminobutyrate <=> H2O + Ectoine (R06979, EC 4.2.1.108). Catalysed by L-ectoine synthase: CBW24_05535.

## Histidine degradation, histidine => N-formiminoglutamate => glutamate (module M00045, complete in this genome)
1. L-Histidine <=> Urocanate. L-Histidine <=> Urocanate + Ammonia (R01168, EC 4.3.1.3). Catalysed by histidine ammonia-lyase: CBW24_05715.
2. Urocanate <=> 4-Imidazolone-5-propanoate. 4-Imidazolone-5-propanoate <=> Urocanate + H2O (R02914, EC 4.2.1.49). Catalysed by urocanate hydratase: CBW24_05725.
3. 4-Imidazolone-5-propanoate <=> N-Formimino-L-glutamate. 4-Imidazolone-5-propanoate + H2O <=> N-Formimino-L-glutamate (R02288, EC 3.5.2.7). Catalysed by imidazolonepropionase: CBW24_05710.
4. N-Formimino-L-glutamate <=> N-Formyl-L-glutamate. N-Formimino-L-glutamate + H2O <=> N-Formyl-L-glutamate + Ammonia (R02286, EC 3.5.3.13). Catalysed by formimidoylglutamate deiminase: CBW24_05705.
5. N-Formyl-L-glutamate <=> L-Glutamate. N-Formyl-L-glutamate + H2O <=> Formate + L-Glutamate (R00525, EC 3.5.1.68). Catalysed by N-formylglutamate deformylase: CBW24_05720.

## Pentose phosphate pathway, non-oxidative phase, fructose-6P => ribose-5P (module M00007, complete in this genome)
1. D-Fructose 6-phosphate + D-Glyceraldehyde 3-phosphate <=> D-Erythrose 4-phosphate + D-Xylulose 5-phosphate (R01067, EC 2.2.1.1). Catalysed by transketolase: CBW24_08895.
2. D-Erythrose 4-phosphate + D-Fructose 6-phosphate <=> Sedoheptulose 7-phosphate + D-Glyceraldehyde 3-phosphate. Sedoheptulose 7-phosphate + D-Glyceraldehyde 3-phosphate <=> D-Erythrose 4-phosphate + D-Fructose 6-phosphate (R08575, EC 2.2.1.2). Catalysed by transaldolase: CBW24_02290.
3. Sedoheptulose 7-phosphate + D-Glyceraldehyde 3-phosphate <=> D-Ribose 5-phosphate + D-Xylulose 5-phosphate (R01641, EC 2.2.1.1). Catalysed by transketolase: CBW24_08895.
4. D-Xylulose 5-phosphate <=> D-Ribulose 5-phosphate. D-Ribulose 5-phosphate <=> D-Xylulose 5-phosphate (R01529, EC 5.1.3.1). Catalysed by ribulose-phosphate 3-epimerase: CBW24_14520.
5. D-Ribulose 5-phosphate <=> D-Ribose 5-phosphate. D-Ribose 5-phosphate <=> D-Ribulose 5-phosphate (R01056, EC 5.3.1.6). Catalysed by ribose 5-phosphate isomerase A: CBW24_05295.

## Coenzyme A biosynthesis, pantothenate => CoA (module M00120, complete in this genome)
1. Pantothenate <=> D-4'-Phosphopantothenate. ATP + Pantothenate <=> ADP + D-4'-Phosphopantothenate (R03018, EC 2.7.1.33). Catalysed by type III pantothenate kinase: CBW24_06635.
2. D-4'-Phosphopantothenate <=> (R)-4'-Phosphopantothenoyl-L-cysteine. CTP + D-4'-Phosphopantothenate + L-Cysteine <=> CMP + Diphosphate + (R)-4'-Phosphopantothenoyl-L-cysteine (R04231, EC 6.3.2.5). Catalysed by phosphopantothenoylcysteine decarboxylase / phosphopantothenate---cysteine ligase: CBW24_14260.
3. (R)-4'-Phosphopantothenoyl-L-cysteine <=> Pantetheine 4'-phosphate. (R)-4'-Phosphopantothenoyl-L-cysteine <=> Pantetheine 4'-phosphate + CO2 (R03269, EC 4.1.1.36). Catalysed by phosphopantothenoylcysteine decarboxylase / phosphopantothenate---cysteine ligase: CBW24_14260.
4. Pantetheine 4'-phosphate <=> Dephospho-CoA. ATP + Pantetheine 4'-phosphate <=> Diphosphate + Dephospho-CoA (R03035, EC 2.7.7.3). Catalysed by pantetheine-phosphate adenylyltransferase: CBW24_09200.
5. Dephospho-CoA <=> CoA. ATP + Dephospho-CoA <=> ADP + CoA (R00130, EC 2.7.1.24). Catalysed by dephospho-CoA kinase: CBW24_00660.

## Molybdenum cofactor biosynthesis, GTP => molybdenum cofactor (module M00880, complete in this genome)
1. GTP <=> (8S)-3',8-Cyclo-7,8-dihydroguanosine 5'-triphosphate. GTP + S-Adenosyl-L-methionine + Reduced acceptor <=> (8S)-3',8-Cyclo-7,8-dihydroguanosine 5'-triphosphate + 5'-Deoxyadenosine + L-Methionine + Acceptor (R09394, EC 4.1.99.22). Catalysed by GTP 3',8-cyclase: CBW24_10075.
2. (8S)-3',8-Cyclo-7,8-dihydroguanosine 5'-triphosphate <=> Precursor Z. (8S)-3',8-Cyclo-7,8-dihydroguanosine 5'-triphosphate + H2O <=> Precursor Z + Diphosphate (R11372, EC 4.6.1.17). Catalysed by cyclic pyranopterin monophosphate synthase: CBW24_09135.
3. Precursor Z <=> Molybdopterin. Precursor Z + 2 Thiocarboxy-[sulfur-carrier protein] <=> Molybdopterin + 2 Sulfur-carrier protein (R09395, EC 2.8.1.12). Catalysed by molybdopterin synthase catalytic subunit: CBW24_14370.
4. Molybdopterin <=> Adenylated molybdopterin. ATP + Molybdopterin <=> Diphosphate + Adenylated molybdopterin (R09726, EC 2.7.7.75). Catalysed by molybdopterin adenylyltransferase: CBW24_13850.
5. Adenylated molybdopterin <=> Molybdoenzyme molybdenum cofactor. Adenylated molybdopterin + Molybdate <=> Molybdoenzyme molybdenum cofactor + AMP + H2O (R09735, EC 2.10.1.1). Catalysed by molybdopterin molybdotransferase: CBW24_09140.

## GDP-D-Rha4N biosynthesis, Fru-6P => GDP-D-Rha4N (module M01006, complete in this genome)
1. D-Fructose 6-phosphate <=> D-Mannose 6-phosphate. D-Mannose 6-phosphate <=> D-Fructose 6-phosphate (R00772, EC 5.3.1.8). Catalysed by mannose-1-phosphate guanylyltransferase / mannose-6-phosphate isomerase: CBW24_17515.
2. D-Mannose 6-phosphate <=> D-Mannose 1-phosphate (R01818, EC 5.4.2.8). Catalysed by phosphomannomutase / phosphoglucomutase: CBW24_13375.
3. D-Mannose 1-phosphate <=> GDP-mannose. GTP + D-Mannose 1-phosphate <=> Diphosphate + GDP-mannose (R00885, EC 2.7.7.13). Catalysed by mannose-1-phosphate guanylyltransferase / mannose-6-phosphate isomerase: CBW24_17515.
4. GDP-mannose <=> GDP-4-dehydro-6-deoxy-D-mannose. GDP-mannose <=> GDP-4-dehydro-6-deoxy-D-mannose + H2O (R00888, EC 4.2.1.47). Catalysed by GDPmannose 4,6-dehydratase: CBW24_17530.
5. GDP-4-dehydro-6-deoxy-D-mannose <=> GDP-4-amino-4,6-dideoxy-alpha-D-mannose. GDP-4-amino-4,6-dideoxy-alpha-D-mannose + 2-Oxoglutarate <=> GDP-4-dehydro-6-deoxy-D-mannose + L-Glutamate (R10460, EC 2.6.1.102). Catalysed by perosamine synthetase: CBW24_17970.

## Adenine ribonucleotide biosynthesis, IMP => ADP,ATP (module M00049, complete in this genome)
1. IMP <=> N6-(1,2-Dicarboxyethyl)-AMP. GTP + IMP + L-Aspartate <=> GDP + Orthophosphate + N6-(1,2-Dicarboxyethyl)-AMP (R01135, EC 6.3.4.4). Catalysed by adenylosuccinate synthase: CBW24_04950.
2. N6-(1,2-Dicarboxyethyl)-AMP <=> AMP. N6-(1,2-Dicarboxyethyl)-AMP <=> Fumarate + AMP (R01083, EC 4.3.2.2). Catalysed by adenylosuccinate lyase: CBW24_09035.
3. AMP <=> ADP. ATP + AMP <=> 2 ADP (R00127, EC 2.7.4.3). Catalysed by adenylate kinase: CBW24_13535.
4. ADP <=> ATP. ATP + NDP <=> ADP + Nucleoside triphosphate (R00331, EC 2.7.4.6). Catalysed by nucleoside-diphosphate kinase: CBW24_10290.

## Entner-Doudoroff pathway, glucose-6P => glyceraldehyde-3P + pyruvate (module M00008, complete in this genome)
1. beta-D-Glucose 6-phosphate <=> D-Glucono-1,5-lactone 6-phosphate. beta-D-Glucose 6-phosphate + NADP+ <=> D-Glucono-1,5-lactone 6-phosphate + NADPH + H+ (R02736, EC 1.1.1.363, 1.1.1.49). Catalysed by glucose-6-phosphate 1-dehydrogenase: CBW24_11290.
2. D-Glucono-1,5-lactone 6-phosphate <=> 6-Phospho-D-gluconate. D-Glucono-1,5-lactone 6-phosphate + H2O <=> 6-Phospho-D-gluconate (R02035, EC 3.1.1.31). Catalysed by 6-phosphogluconolactonase: CBW24_11285.
3. 6-Phospho-D-gluconate <=> 2-Dehydro-3-deoxy-6-phospho-D-gluconate. 6-Phospho-D-gluconate <=> 2-Dehydro-3-deoxy-6-phospho-D-gluconate + H2O (R02036, EC 4.2.1.12). Catalysed by phosphogluconate dehydratase: CBW24_09905.
4. 2-Dehydro-3-deoxy-6-phospho-D-gluconate <=> D-Glyceraldehyde 3-phosphate + Pyruvate (R05605, EC 4.1.2.14). Catalysed by 2-dehydro-3-deoxyphosphogluconate aldolase / (4S)-4-hydroxy-2-oxoglutarate aldolase: CBW24_09910.

## Glycine cleavage system (module M00621, complete in this genome)
1. Glycine + Lipoylprotein <=> [Protein]-S8-aminomethyldihydrolipoyllysine + CO2 (R03425, EC 1.4.4.2). Catalysed by glycine cleavage system P protein (glycine dehydrogenase): CBW24_06880.
2. [Protein]-S8-aminomethyldihydrolipoyllysine + Tetrahydrofolate <=> Dihydrolipoylprotein + 5,10-Methylenetetrahydrofolate + Ammonia (R04125, EC 2.1.2.10). Catalysed by glycine cleavage system T protein (aminomethyltransferase): gcvT (CBW24_06870).
3. Dihydrolipoylprotein <=> Lipoylprotein. Dihydrolipoylprotein + NAD+ <=> Lipoylprotein + NADH + H+ (R03815, EC 1.8.1.4). Catalysed by dihydrolipoyl dehydrogenase: CBW24_08370, CBW24_09230, CBW24_13135.
4. From the substrate of step 2: Glycine + Tetrahydrofolate <=> Ammonia + 5,10-Methylenetetrahydrofolate. Glycine + Tetrahydrofolate + NAD+ <=> 5,10-Methylenetetrahydrofolate + Ammonia + CO2 + NADH + H+ (R01221, EC 1.4.1.27). Catalysed by glycine cleavage system P protein (glycine dehydrogenase): CBW24_06880; dihydrolipoyl dehydrogenase: CBW24_08370, CBW24_09230, CBW24_13135; glycine cleavage system T protein (aminomethyltransferase): gcvT; glycine cleavage system H protein: CBW24_06875.

## Leucine biosynthesis, 2-oxoisovalerate => 2-oxoisocaproate (module M00432, complete in this genome)
1. 3-Methyl-2-oxobutanoic acid + Acetyl-CoA <=> alpha-Isopropylmalate. alpha-Isopropylmalate + CoA <=> Acetyl-CoA + 3-Methyl-2-oxobutanoic acid + H2O (R01213, EC 2.3.3.13). Catalysed by 2-isopropylmalate synthase: CBW24_04895, CBW24_06660.
2. alpha-Isopropylmalate => (2R,3S)-3-Isopropylmalate. alpha-Isopropylmalate <=> 2-Isopropylmaleate + H2O (R03968, EC 4.2.1.33). Catalysed by 3-isopropylmalate/(R)-2-methylmalate dehydratase large subunit: CBW24_01930; 3-isopropylmalate/(R)-2-methylmalate dehydratase small subunit: CBW24_01935. Then: (2R,3S)-3-Isopropylmalate <=> 2-Isopropylmaleate + H2O (R04001, EC 4.2.1.33). Catalysed by 3-isopropylmalate/(R)-2-methylmalate dehydratase large subunit: CBW24_01930; 3-isopropylmalate/(R)-2-methylmalate dehydratase small subunit: CBW24_01935.
3. (2R,3S)-3-Isopropylmalate <=> 4-Methyl-2-oxopentanoate. (2R,3S)-3-Isopropylmalate + NAD+ <=> (2S)-2-Isopropyl-3-oxosuccinate + NADH + H+ (R04426, EC 1.1.1.85). Catalysed by 3-isopropylmalate dehydrogenase: CBW24_01950, CBW24_15385, CBW24_17090. Then: 4-Methyl-2-oxopentanoate + CO2 <=> (2S)-2-Isopropyl-3-oxosuccinate (R01652). Non-enzymatic.

## Fatty acid biosynthesis, initiation (module M00082, complete in this genome)
1. Acetyl-CoA <=> Malonyl-CoA. ATP + Acetyl-CoA + HCO3- <=> ADP + Orthophosphate + Malonyl-CoA (R00742, EC 6.4.1.2). Catalysed by acetyl-CoA carboxylase, biotin carboxylase subunit: CBW24_07060, CBW24_10170, CBW24_16070; acetyl-CoA carboxylase carboxyl transferase subunit alpha: CBW24_04805; acetyl-CoA carboxylase carboxyl transferase subunit beta: CBW24_14695; acetyl-CoA carboxylase biotin carboxyl carrier protein: CBW24_07055, CBW24_10165, CBW24_16015.
2. Malonyl-CoA <=> Malonyl-[acyl-carrier protein]. Malonyl-CoA + Acyl-carrier protein <=> CoA + Malonyl-[acyl-carrier protein] (R01626, EC 2.3.1.39). Catalysed by [acyl-carrier-protein] S-malonyltransferase: CBW24_06185.
3. From the substrate of step 1: Acetyl-CoA <=> Acetyl-[acyl-carrier protein]. Reaction R01624. No gene is listed for this step.
4. Acetyl-[acyl-carrier protein] + Malonyl-[acyl-carrier protein] <=> Acetoacetyl-[acp]. Reaction R04355 (CBW24_12600, CBW24_06200), as in step 1 of module M00083.
- Alternative to steps 3-4: Acetyl-CoA + Malonyl-[acyl-carrier protein] <=> Acetoacetyl-[acp]. Acetyl-CoA + Malonyl-[acyl-carrier protein] <=> Acetoacetyl-[acp] + CoA + CO2 (R10707, EC 2.3.1.180). Catalysed by 3-oxoacyl-[acyl-carrier-protein] synthase III: CBW24_06365.

## dTDP-L-Rha biosynthesis, Glc-1P => dTDP-L-Rha (module M00793, complete in this genome)
1. D-Glucose 1-phosphate <=> dTDP-glucose. dTTP + D-Glucose 1-phosphate <=> Diphosphate + dTDP-glucose (R02328, EC 2.7.7.24). Catalysed by glucose-1-phosphate thymidylyltransferase: CBW24_17635, CBW24_18040.
2. dTDP-glucose <=> dTDP-4-oxo-6-deoxy-D-glucose. dTDP-glucose <=> dTDP-4-oxo-6-deoxy-D-glucose + H2O (R06513, EC 4.2.1.46). Catalysed by dTDP-glucose 4,6-dehydratase: CBW24_17645, CBW24_18030.
3. dTDP-4-oxo-6-deoxy-D-glucose <=> dTDP-4-dehydro-beta-L-rhamnose (R06514, EC 5.1.3.13). Catalysed by dTDP-4-dehydrorhamnose 3,5-epimerase: CBW24_17650, CBW24_17965, CBW24_18025.
4. dTDP-4-dehydro-beta-L-rhamnose <=> dTDP-L-rhamnose. dTDP-L-rhamnose + NADP+ <=> dTDP-4-dehydro-beta-L-rhamnose + NADPH + H+ (R02777, EC 1.1.1.133). Catalysed by dTDP-4-dehydrorhamnose reductase: CBW24_17640, CBW24_18035.

## Lipoic acid biosynthesis, plants and bacteria, octanoyl-ACP => dihydrolipoyl-E2/H (module M00881, complete in this genome)
1. Octanoyl-[acp] <=> [Lipoyl-carrier protein E2]-N6-octanoyl-L-lysine. Octanoyl-[acp] + Lipoyl-carrier protein E2 <=> [Lipoyl-carrier protein E2]-N6-octanoyl-L-lysine + Acyl-carrier protein (R12427, EC 2.3.1.181). Catalysed by lipoyl(octanoyl) transferase: CBW24_10775.
